One subsystem of lgmodiMM904_NADcorrected_1127_MTHFDi (tlawrence3/Tasmanian-Devil), a genome-scale metabolic model of Saccharomyces cerevisiae S288C: 3 reactions and 2 genes.
The model file names no subsystems; reactions are grouped by the subsystem or pathway that their identifiers have in BiGG, VMH, KEGG or MetaCyc, so a group may be only a fragment of its pathway.

- D Glucose 6 phosphate => 1D myo Inositol 1 phosphate in the cytosol. Myo Inositol 1 phosphate synthase (EC 5.5.1.4), encoded by INO1 [YJL153C].
- H2O + 5 Diphosphoinositol pentakisphosphate => H + myo Inositol hexakisphosphate + Phosphate in the cytosol. 5 diphosphoinositol 1 2 3 4 6 pentakisphosphate diphosphohydrolase (EC 3.6.1.52), encoded by DDP1 [YOR163W].
- H2O + Diphosphoinositol_tetrakisphosphate => H + 1D myo Inositol 1 3 4 5 6 pentakisphosphate + Phosphate in the cytosol. Diphosphoinositol 1 3 4 6 tetrakisphosphate diphosphohydrolase, encoded by DDP1 [YOR163W].

Genes: INO1, DDP1

Subsystem: Inositol phosphate metabolism